Pathway: Monobactam biosynthesis - Brachyspira hyodysenteriae B204
KEGG pathway bhyb00261
Organism: Brachyspira hyodysenteriae B204 (Prokaryotes > Bacteria > Spirochaetota > Brachyspira)
Genes are placed on KEGG's reference pathway by orthology. The organism may not use every step.
Only part of this genome's gene assignments is listed here.
Class: Metabolism > Biosynthesis of other secondary metabolites

Reactions
Pyruvate + L-Aspartate 4-semialdehyde => (2S,4S)-4-Hydroxy-2,3,4,5-tetrahydrodipicolinate. L-Aspartate 4-semialdehyde + Pyruvate <=> (2S,4S)-4-Hydroxy-2,3,4,5-tetrahydrodipicolinate + H2O (R10147, EC 4.3.3.7). Catalysed by 4-hydroxy-tetrahydrodipicolinate synthase: dapA (B204_001191).
(2S,4S)-4-Hydroxy-2,3,4,5-tetrahydrodipicolinate => 2,3,4,5-Tetrahydrodipicolinate. 2,3,4,5-Tetrahydrodipicolinate + NAD+ + H2O <=> (2S,4S)-4-Hydroxy-2,3,4,5-tetrahydrodipicolinate + NADH + H+ (R04198, EC 1.17.1.8). Catalysed by 4-hydroxy-tetrahydrodipicolinate reductase: dapB (B204_001190).
(2S,4S)-4-Hydroxy-2,3,4,5-tetrahydrodipicolinate => 2,3,4,5-Tetrahydrodipicolinate. 2,3,4,5-Tetrahydrodipicolinate + NADP+ + H2O <=> (2S,4S)-4-Hydroxy-2,3,4,5-tetrahydrodipicolinate + NADPH + H+ (R04199, EC 1.17.1.8). Catalysed by 4-hydroxy-tetrahydrodipicolinate reductase: dapB.
